Pathway: Biosynthesis of cofactors - Comamonas aquatica (part 2 of 2)
KEGG pathway caqt01240
Organism: Comamonas aquatica (Prokaryotes > Bacteria > Betaproteobacteria > Comamonas)
Genes are placed on KEGG's reference pathway by orthology. The organism may not use every step.

## Cobalamin biosynthesis, anaerobic, uroporphyrinogen III => sirohydrochlorin => cobyrinate a,c-diamide (module M00924, partly present)
(3) Sirohydrochlorin => Cobalt-sirohydrochlorin. Sirohydrochlorin + Cobalt ion <=> Cobalt-sirohydrochlorin + 2 H+ (R05807, EC 4.99.1.3). Catalysed by sirohydrochlorin cobaltochelatase: KAQ61_06555.
(4) Cobalt-sirohydrochlorin => Cobalt-factor III. Cobalt-sirohydrochlorin + S-Adenosyl-L-methionine <=> Cobalt-factor III + S-Adenosyl-L-homocysteine (R05808, EC 2.1.1.151). Catalysed by precorrin-2/cobalt-factor-2 C20-methyltransferase: cobI.
(5) Cobalt-factor III => Cobalt-precorrin 4. S-Adenosyl-L-methionine + Cobalt-factor III + Reduced acceptor <=> S-Adenosyl-L-homocysteine + Cobalt-precorrin 4 + Acceptor (R11580, EC 2.1.1.272). Catalysed by precorrin-3B C17-methyltransferase / cobalt-factor III methyltransferase: cobJ.
(6) Cobalt-precorrin 4 => Cobalt-precorrin 5A. Cobalt-precorrin 4 + S-Adenosyl-L-methionine <=> Cobalt-precorrin 5A + S-Adenosyl-L-homocysteine (R05810, EC 2.1.1.271). Catalysed by precorrin-4/cobalt-precorrin-4 C11-methyltransferase: cobM.
(7) Cobalt-precorrin 5A => Cobalt-precorrin 5B. Cobalt-precorrin 5A + H2O <=> Cobalt-precorrin 5B + Acetaldehyde (R07772, EC 3.7.1.12). Catalysed by cobalt-precorrin 5A hydrolase: KAQ61_16515.
(8) Cobalt-precorrin 5B => Cobalt-precorrin 6. Reaction R07773. No gene is listed for this step.
(9) Cobalt-precorrin 6 => Cobalt-dihydro-precorrin 6. Cobalt-precorrin 6 + NADH + H+ <=> Cobalt-dihydro-precorrin 6 + NAD+ (R05812, EC 1.3.1.106). Catalysed by precorrin-6A/cobalt-precorrin-6A reductase: KAQ61_16505.
(10) Cobalt-dihydro-precorrin 6 => Cobalt-precorrin 7. Cobalt-dihydro-precorrin 6 + S-Adenosyl-L-methionine <=> Cobalt-precorrin 7 + S-Adenosyl-L-homocysteine + CO2 (R07774, EC 2.1.1.196). Catalysed by precorrin-6B C5,15-methyltransferase / cobalt-precorrin-6B C5,C15-methyltransferase: cbiE.
(11) Cobalt-precorrin 7 => Cobalt-precorrin 8. Cobalt-precorrin 7 + S-Adenosyl-L-methionine <=> Cobalt-precorrin 8 + S-Adenosyl-L-homocysteine (R07775, EC 2.1.1.289). Catalysed by precorrin-6B C5,15-methyltransferase / cobalt-precorrin-6B C5,C15-methyltransferase: cbiE.
(12) Cobalt-precorrin 8 <=> Cobyrinate (R05814, EC 5.4.99.60). Catalysed by precorrin-8X/cobalt-precorrin-8 methylmutase: KAQ61_16490.
(13) Cobyrinate => Cob(II)yrinate a,c diamide. Cobyrinate + 2 L-Glutamine + 2 ATP + 2 H2O <=> Cob(II)yrinate a,c diamide + 2 L-Glutamate + 2 ADP + 2 Orthophosphate (R05815, EC 6.3.5.11). Catalysed by cobyrinic acid a,c-diamide synthase: KAQ61_10265.

## Pimeloyl-ACP biosynthesis, BioC-BioH pathway, malonyl-ACP => pimeloyl-ACP (module M00572, partly present)
(1) Malonyl-[acyl-carrier protein] => Malonyl-[acp] methyl ester. S-Adenosyl-L-methionine + Malonyl-[acyl-carrier protein] <=> S-Adenosyl-L-homocysteine + Malonyl-[acp] methyl ester (R09543, EC 2.1.1.197). Catalysed by malonyl-CoA O-methyltransferase: KAQ61_12580.
(2) Malonyl-[acp] methyl ester => 3-Ketoglutaryl-[acp] methyl ester. Malonyl-[acp] methyl ester + Malonyl-[acyl-carrier protein] <=> 3-Ketoglutaryl-[acp] methyl ester + CO2 + Acyl-carrier protein (R10115, EC 2.3.1.179, 2.3.1.41). Catalysed by 3-oxoacyl-[acyl-carrier-protein] synthase I: fabB (KAQ61_13755); 3-oxoacyl-[acyl-carrier-protein] synthase II: fabF (KAQ61_01945).
(3) 3-Ketoglutaryl-[acp] methyl ester => 3-Hydroxyglutaryl-[acp] methyl ester. 3-Ketoglutaryl-[acp] methyl ester + NADPH + H+ <=> 3-Hydroxyglutaryl-[acp] methyl ester + NADP+ (R10116, EC 1.1.1.100). Catalysed by 3-oxoacyl-[acyl-carrier protein] reductase: KAQ61_01300, fabG (KAQ61_01935), KAQ61_08305, KAQ61_08315, KAQ61_08320, KAQ61_08395, KAQ61_18295.
(4) 3-Hydroxyglutaryl-[acp] methyl ester => Enoylglutaryl-[acp] methyl ester. 3-Hydroxyglutaryl-[acp] methyl ester <=> Enoylglutaryl-[acp] methyl ester + H2O (R10117, EC 4.2.1.59). Catalysed by 3-hydroxyacyl-[acyl-carrier-protein] dehydratase: fabZ (KAQ61_03990).
(5) Enoylglutaryl-[acp] methyl ester => Glutaryl-[acp] methyl ester. Enoylglutaryl-[acp] methyl ester + NADPH + H+ <=> Glutaryl-[acp] methyl ester + NADP+ (R10118, EC 1.3.1.10). Catalysed by enoyl-[acyl-carrier protein] reductase I: fabI (KAQ61_09015), fabI (KAQ61_14660).
(6) Glutaryl-[acp] methyl ester => 3-Ketopimeloyl-[acp] methyl ester. Glutaryl-[acp] methyl ester + Malonyl-[acyl-carrier protein] <=> 3-Ketopimeloyl-[acp] methyl ester + CO2 + Acyl-carrier protein (R10119, EC 2.3.1.179, 2.3.1.41). Catalysed by 3-oxoacyl-[acyl-carrier-protein] synthase I: fabB; 3-oxoacyl-[acyl-carrier-protein] synthase II: fabF.
(7) 3-Ketopimeloyl-[acp] methyl ester => 3-Hydroxypimeloyl-[acp] methyl ester. 3-Ketopimeloyl-[acp] methyl ester + NADPH + H+ <=> 3-Hydroxypimeloyl-[acp] methyl ester + NADP+ (R10120, EC 1.1.1.100). Catalysed by 3-oxoacyl-[acyl-carrier protein] reductase: KAQ61_01300, fabG, KAQ61_08305, KAQ61_08315, KAQ61_08320, KAQ61_08395, KAQ61_18295.
(8) 3-Hydroxypimeloyl-[acp] methyl ester => Enoylpimeloyl-[acp] methyl ester. 3-Hydroxypimeloyl-[acp] methyl ester <=> Enoylpimeloyl-[acp] methyl ester + H2O (R10121, EC 4.2.1.59). Catalysed by 3-hydroxyacyl-[acyl-carrier-protein] dehydratase: fabZ.
(9) Enoylpimeloyl-[acp] methyl ester => Pimeloyl-[acyl-carrier protein] methyl ester. Enoylpimeloyl-[acp] methyl ester + NADPH + H+ <=> Pimeloyl-[acyl-carrier protein] methyl ester + NADP+ (R10122, EC 1.3.1.10). Catalysed by enoyl-[acyl-carrier protein] reductase I: fabI.
(10) Pimeloyl-[acyl-carrier protein] methyl ester => Pimeloyl-[acyl-carrier protein]. Reaction R09725. No gene is listed for this step.

## De novo pyrimidine biosynthesis, glutamine (+ PRPP) => UMP (module M00051, partly present)
(1) L-Glutamine => Carbamoyl phosphate. 2 ATP + L-Glutamine + HCO3- + H2O <=> 2 ADP + Orthophosphate + L-Glutamate + Carbamoyl phosphate (R00575, EC 6.3.5.5). Catalysed by carbamoyl-phosphate synthase large subunit: carB (KAQ61_04020); carbamoyl-phosphate synthase small subunit: carA (KAQ61_04015).
(2) Carbamoyl phosphate => N-Carbamoyl-L-aspartate. Carbamoyl phosphate + L-Aspartate <=> Orthophosphate + N-Carbamoyl-L-aspartate (R01397, EC 2.1.3.2). Catalysed by aspartate carbamoyltransferase catalytic subunit: KAQ61_13030.
(3) N-Carbamoyl-L-aspartate => (S)-Dihydroorotate. (S)-Dihydroorotate + H2O <=> N-Carbamoyl-L-aspartate (R01993, EC 3.5.2.3). Catalysed by dihydroorotase: KAQ61_13025, pyrC (KAQ61_13485).
(4) (S)-Dihydroorotate => Orotate. (S)-Dihydroorotate + Quinone <=> Orotate + Hydroquinone (R01868, EC 1.3.5.2). Catalysed by dihydroorotate dehydrogenase: KAQ61_06275.
(5) Orotate + 5-Phospho-alpha-D-ribose 1-diphosphate => Orotidine 5'-phosphate. Orotidine 5'-phosphate + Diphosphate <=> Orotate + 5-Phospho-alpha-D-ribose 1-diphosphate (R01870, EC 2.4.2.10). Catalysed by orotate phosphoribosyltransferase: KAQ61_09540, pyrE (KAQ61_17385).
(6) Orotidine 5'-phosphate => UMP. Orotidine 5'-phosphate <=> UMP + CO2 (R00965, EC 4.1.1.23). Catalysed by orotidine-5'-phosphate decarboxylase: pyrF (KAQ61_16260).

## Thiamine biosynthesis, prokaryotes, AIR (+ DXP/glycine) => TMP/TPP (module M00895, partly present)
(1) Sulfur-carrier protein => Adenylyl-[sulfur-carrier protein]. Reaction R07459. No gene is listed for this step.
(2) Adenylyl-[sulfur-carrier protein] => Thiocarboxy-[sulfur-carrier protein]. Reaction R07461. No gene is listed for this step.
(3) New starting compound: Glycine => Iminoglycine. Glycine + Oxygen <=> Iminoglycine + Hydrogen peroxide (R07463, EC 1.4.3.19). Catalysed by glycine oxidase: KAQ61_09705.
(4) 1-Deoxy-D-xylulose 5-phosphate + Iminoglycine + Thiocarboxy-[sulfur-carrier protein] => 2-[(2R,5Z)-2-Carboxy-4-methylthiazol-5(2H)-ylidene]ethyl phosphate. 1-Deoxy-D-xylulose 5-phosphate + Iminoglycine + Thiocarboxy-[sulfur-carrier protein] <=> 2-[(2R,5Z)-2-Carboxy-4-methylthiazol-5(2H)-ylidene]ethyl phosphate + Sulfur-carrier protein + 2 H2O (R10247, EC 2.8.1.10). Catalysed by thiazole synthase: KAQ61_09715.
(5) 2-[(2R,5Z)-2-Carboxy-4-methylthiazol-5(2H)-ylidene]ethyl phosphate => 2-(2-Carboxy-4-methylthiazol-5-yl)ethyl phosphate. Reaction R09977. No gene is listed for this step.
(6) New starting compound: Aminoimidazole ribotide => 4-Amino-2-methyl-5-(phosphooxymethyl)pyrimidine. Aminoimidazole ribotide + S-Adenosyl-L-methionine <=> 4-Amino-2-methyl-5-(phosphooxymethyl)pyrimidine + 5'-Deoxyadenosine + L-Methionine + Formate + CO (R03472, EC 4.1.99.17). Catalysed by phosphomethylpyrimidine synthase: thiC (KAQ61_10975).
(7) 4-Amino-2-methyl-5-(phosphooxymethyl)pyrimidine => 4-Amino-5-hydroxymethyl-2-methylpyrimidine diphosphate. ATP + 4-Amino-2-methyl-5-(phosphooxymethyl)pyrimidine <=> ADP + 4-Amino-5-hydroxymethyl-2-methylpyrimidine diphosphate (R04509, EC 2.7.4.7). Catalysed by hydroxymethylpyrimidine/phosphomethylpyrimidine kinase: thiD (KAQ61_09700), KAQ61_13080.
(8) 4-Amino-5-hydroxymethyl-2-methylpyrimidine diphosphate + 2-(2-Carboxy-4-methylthiazol-5-yl)ethyl phosphate => Thiamin monophosphate. 4-Amino-5-hydroxymethyl-2-methylpyrimidine diphosphate + 2-(2-Carboxy-4-methylthiazol-5-yl)ethyl phosphate <=> Thiamin monophosphate + Diphosphate + CO2 (R10712, EC 2.5.1.3). Catalysed by thiamine-phosphate pyrophosphorylase: thiE (KAQ61_09720).
(9) Thiamin monophosphate => Thiamin diphosphate. ATP + Thiamin monophosphate <=> ADP + Thiamin diphosphate (R00617, EC 2.7.4.16). Catalysed by thiamine-monophosphate kinase: thiL (KAQ61_15480).

## Pyridoxal phosphate biosynthesis, erythrose-4P => pyridoxal-P (module M00124, partly present)
(1) D-Erythrose 4-phosphate <=> 4-Phospho-D-erythronate. Reaction R01825. No gene is listed for this step.
(2) 4-Phospho-D-erythronate <=> 2-Oxo-3-hydroxy-4-phosphobutanoate. Reaction R04210. No gene is listed for this step.
(3) 2-Oxo-3-hydroxy-4-phosphobutanoate <=> O-Phospho-4-hydroxy-L-threonine. O-Phospho-4-hydroxy-L-threonine + 2-Oxoglutarate <=> 2-Oxo-3-hydroxy-4-phosphobutanoate + L-Glutamate (R05085, EC 2.6.1.52). Catalysed by phosphoserine aminotransferase: serC (KAQ61_05180).
(4) O-Phospho-4-hydroxy-L-threonine => 2-Amino-3-oxo-4-phosphonooxybutyrate. O-Phospho-4-hydroxy-L-threonine + NAD+ <=> 2-Amino-3-oxo-4-phosphonooxybutyrate + NADH + H+ (R05681, EC 1.1.1.262). Catalysed by 4-hydroxythreonine-4-phosphate dehydrogenase: pdxA (KAQ61_00645).
(5) 2-Amino-3-oxo-4-phosphonooxybutyrate => 3-Amino-2-oxopropyl phosphate. 2-Amino-3-oxo-4-phosphonooxybutyrate <=> 3-Amino-2-oxopropyl phosphate + CO2 (R07406, EC 1.1.1.262). Catalysed by 4-hydroxythreonine-4-phosphate dehydrogenase: pdxA.
(6) 3-Amino-2-oxopropyl phosphate => Pyridoxine phosphate. 3-Amino-2-oxopropyl phosphate + 1-Deoxy-D-xylulose 5-phosphate <=> Pyridoxine phosphate + Orthophosphate + 2 H2O (R05838, EC 2.6.99.2). Catalysed by pyridoxine 5-phosphate synthase: KAQ61_02000.
(7) Pyridoxine phosphate => Pyridoxal phosphate. Pyridoxine phosphate + Oxygen <=> Hydrogen peroxide + Pyridoxal phosphate (R00278, EC 1.4.3.5). Catalysed by pyridoxamine 5'-phosphate oxidase: pdxH (KAQ61_07000).

## C1-unit interconversion, prokaryotes (module M00140, partly present)
(1) Tetrahydrofolate => 5,10-Methylenetetrahydrofolate. 5,10-Methylenetetrahydrofolate + Glycine + H2O <=> Tetrahydrofolate + L-Serine (R00945, EC 2.1.2.1). Catalysed by glycine hydroxymethyltransferase: KAQ61_03880.
(2) 5,10-Methylenetetrahydrofolate <=> 5,10-Methenyltetrahydrofolate. 5,10-Methylenetetrahydrofolate + NADP+ <=> 5,10-Methenyltetrahydrofolate + NADPH (R01220, EC 1.5.1.5). Catalysed by methylenetetrahydrofolate dehydrogenase (NADP+) / methenyltetrahydrofolate cyclohydrolase: folD (KAQ61_07600).
(3) 5,10-Methenyltetrahydrofolate <=> 10-Formyltetrahydrofolate. 5,10-Methenyltetrahydrofolate + H2O <=> 10-Formyltetrahydrofolate + H+ (R01655, EC 3.5.4.9). Catalysed by methylenetetrahydrofolate dehydrogenase (NADP+) / methenyltetrahydrofolate cyclohydrolase: folD.
(4) 10-Formyltetrahydrofolate => Tetrahydrofolate. Reaction R00943. No gene is listed for this step.

## Pantothenate biosynthesis, valine/L-aspartate => pantothenate (module M00119, partly present)
(1) L-Valine <=> 3-Methyl-2-oxobutanoic acid. Reaction R01214. No gene is listed for this step.
(2) 3-Methyl-2-oxobutanoic acid => 2-Dehydropantoate. 5,10-Methylenetetrahydrofolate + 3-Methyl-2-oxobutanoic acid + H2O <=> Tetrahydrofolate + 2-Dehydropantoate (R01226, EC 2.1.2.11). Catalysed by 3-methyl-2-oxobutanoate hydroxymethyltransferase: panB (KAQ61_09380).
(3) 2-Dehydropantoate => (R)-Pantoate. Reaction R02472. No gene is listed for this step.
(4) New starting compound: L-Aspartate => beta-Alanine. L-Aspartate <=> beta-Alanine + CO2 (R00489, EC 4.1.1.11). Catalysed by aspartate 1-decarboxylase: KAQ61_09385.
(5) (R)-Pantoate + beta-Alanine => Pantothenate. ATP + (R)-Pantoate + beta-Alanine <=> AMP + Diphosphate + Pantothenate (R02473, EC 6.3.2.1). Catalysed by pantoate--beta-alanine ligase: KAQ61_09375.

## Further reactions
- 1,4-Dihydroxy-2-naphthoyl-CoA => 1,4-Dihydroxy-2-naphthoate. 1,4-Dihydroxy-2-naphthoyl-CoA + H2O <=> 1,4-Dihydroxy-2-naphthoate + CoA (R07262, EC 3.1.2.28). Catalysed by 1,4-dihydroxy-2-naphthoyl-CoA hydrolase: KAQ61_16820.
- Demethylmenaquinol => Menaquinol. Demethylmenaquinol + S-Adenosyl-L-methionine <=> Menaquinol + S-Adenosyl-L-homocysteine (R09736, EC 2.1.1.163). Catalysed by demethylmenaquinone methyltransferase / 2-methoxy-6-polyprenyl-1,4-benzoquinol methylase: ubiE (KAQ61_00875).
- 4-Hydroxybenzoate + all-trans-Polyprenyl diphosphate => 4-Hydroxy-3-polyprenylbenzoate. all-trans-Polyprenyl diphosphate + 4-Hydroxybenzoate <=> 4-Hydroxy-3-polyprenylbenzoate + Diphosphate (R05000, EC 2.5.1.39). Catalysed by 4-hydroxybenzoate polyprenyltransferase: ubiA (KAQ61_15160).
- 2-Polyprenyl-6-hydroxyphenol => 2-Polyprenyl-6-methoxyphenol. 2-Polyprenyl-6-hydroxyphenol + S-Adenosyl-L-methionine <=> 2-Polyprenyl-6-methoxyphenol + S-Adenosyl-L-homocysteine (R08769, EC 2.1.1.222). Catalysed by 2-polyprenyl-6-hydroxyphenyl methylase / 3-demethylubiquinone-9 3-methyltransferase: ubiG (KAQ61_05195).
- 2-Methoxy-6-all-trans-polyprenyl-1,4-benzoquinol => 5-Methoxy-2-methyl-3-(all-trans-polyprenyl)benzene-1,4-diol. S-Adenosyl-L-methionine + 2-Methoxy-6-all-trans-polyprenyl-1,4-benzoquinol <=> S-Adenosyl-L-homocysteine + 5-Methoxy-2-methyl-3-(all-trans-polyprenyl)benzene-1,4-diol (R09737, EC 2.1.1.201). Catalysed by demethylmenaquinone methyltransferase / 2-methoxy-6-polyprenyl-1,4-benzoquinol methylase: ubiE.
- 3-Demethylubiquinol => Ubiquinol. S-Adenosyl-L-methionine + 3-Demethylubiquinol <=> S-Adenosyl-L-homocysteine + Ubiquinol (R12657, EC 2.1.1.64). Catalysed by 2-polyprenyl-6-hydroxyphenyl methylase / 3-demethylubiquinone-9 3-methyltransferase: ubiG.
- Coproporphyrin III => Fe-coproporphyrin III. Fe-coproporphyrin III + 2 H+ <=> Coproporphyrin III + Fe2+ (R11329, EC 4.99.1.9). Catalysed by protoporphyrin/coproporphyrin ferrochelatase: KAQ61_10055.
- L-Formylkynurenine => L-Kynurenine. L-Formylkynurenine + H2O <=> Formate + L-Kynurenine (R01959, EC 3.5.1.9). Catalysed by arylformamidase: KAQ61_07390; arylformamidase: kynB (KAQ61_11310).
- Deamino-NAD+ => NAD+. ATP + Deamino-NAD+ + L-Glutamine + H2O <=> AMP + Diphosphate + NAD+ + L-Glutamate (R00257, EC 6.3.5.1). Catalysed by NAD+ synthase (glutamine-hydrolysing): KAQ61_04290.
- D-Glucose 1-phosphate => UDP-glucose. UTP + D-Glucose 1-phosphate <=> Diphosphate + UDP-glucose (R00289, EC 2.7.7.9). Catalysed by UTP--glucose-1-phosphate uridylyltransferase: galU (KAQ61_11025).
- L-Gulonate => L-Gulono-1,4-lactone. L-Gulono-1,4-lactone + H2O <=> L-Gulonate (R02933, EC 3.1.1.17). Catalysed by gluconolactonase: KAQ61_14440, KAQ61_17135.
- 8-Amino-7-(carboxyamino)nonanoate => Dethiobiotin. 8-Amino-7-(carboxyamino)nonanoate + ATP <=> Dethiobiotin + ADP + Orthophosphate (R12934, EC 6.3.3.3). Catalysed by dethiobiotin synthetase: bioD.
- Chorismate => 4-Amino-4-deoxychorismate. Chorismate + L-Glutamine <=> 4-Amino-4-deoxychorismate + L-Glutamate (R01716, EC 2.6.1.85). Catalysed by para-aminobenzoate synthetase / 4-amino-4-deoxychorismate lyase: KAQ61_12320.
- 4-Amino-4-deoxychorismate => 4-Aminobenzoate. 4-Amino-4-deoxychorismate <=> 4-Aminobenzoate + Pyruvate (R05553, EC 4.1.3.38). Catalysed by para-aminobenzoate synthetase / 4-amino-4-deoxychorismate lyase: KAQ61_12320.
- Heme => Heme O. Heme + H2O + trans,trans-Farnesyl diphosphate <=> Heme O + Diphosphate (R07411, EC 2.5.1.141). Catalysed by heme o synthase: KAQ61_00250.
- Heme O => Heme A. Heme O + H2O + 2 Acceptor <=> Heme A + 2 Reduced acceptor (R07412, EC 1.17.99.9). Catalysed by heme a synthase: KAQ61_00255.
- GTP => 7,8-Dihydroneopterin 3'-triphosphate. GTP + H2O <=> 7,8-Dihydroneopterin 3'-triphosphate + Formate (R00424, EC 3.5.4.16). Catalysed by GTP cyclohydrolase IA: KAQ61_00925.
- 4-Methyl-5-(2-phosphooxyethyl)thiazole + 4-Amino-5-hydroxymethyl-2-methylpyrimidine diphosphate => Thiamin monophosphate. 4-Amino-5-hydroxymethyl-2-methylpyrimidine diphosphate + 4-Methyl-5-(2-phosphooxyethyl)thiazole <=> Diphosphate + Thiamin monophosphate (R03223, EC 2.5.1.3). Catalysed by thiamine-phosphate pyrophosphorylase: thiE.
- NAD+ => NADP+. ATP + NAD+ <=> ADP + NADP+ (R00104, EC 2.7.1.23). Catalysed by NAD+ kinase: KAQ61_01035.
- Dihydrofolate <=> Folate. Dihydrofolate + NAD+ <=> Folate + NADH + H+ (R02235, EC 1.5.1.3). Catalysed by dihydrofolate reductase: KAQ61_03805.
- Folate => Tetrahydrofolate. Tetrahydrofolate + 2 NAD+ <=> Folate + 2 NADH + 2 H+ (R00937, EC 1.5.1.3). Catalysed by dihydrofolate reductase: KAQ61_03805.
- Tetrahydrofolate <=> THF-L-glutamate. ATP + Tetrahydrofolate + L-Glutamate <=> ADP + Orthophosphate + THF-L-glutamate (R00942, EC 6.3.2.17). Catalysed by dihydrofolate synthase / folylpolyglutamate synthase: folC.
- Folate => Tetrahydrofolate. Tetrahydrofolate + 2 NADP+ <=> Folate + 2 NADPH + 2 H+ (R00940, EC 1.5.1.3). Catalysed by dihydrofolate reductase: KAQ61_03805.
- Dihydrofolate <=> Folate. Dihydrofolate + NADP+ <=> Folate + NADPH + H+ (R02236, EC 1.5.1.3). Catalysed by dihydrofolate reductase: KAQ61_03805.
- Thiamine => 5-(2-Hydroxyethyl)-4-methylthiazole + 4-Amino-5-hydroxymethyl-2-methylpyrimidine. Thiamine + H2O <=> 4-Amino-5-hydroxymethyl-2-methylpyrimidine + 5-(2-Hydroxyethyl)-4-methylthiazole + H+ (R02133, EC 3.5.99.2). Catalysed by thiaminase (transcriptional activator TenA): KAQ61_07345, tenA (KAQ61_13290).
- 4-Amino-5-hydroxymethyl-2-methylpyrimidine => 4-Amino-2-methyl-5-(phosphooxymethyl)pyrimidine. ATP + 4-Amino-5-hydroxymethyl-2-methylpyrimidine <=> ADP + 4-Amino-2-methyl-5-(phosphooxymethyl)pyrimidine (R03471, EC 2.7.1.49). Catalysed by hydroxymethylpyrimidine/phosphomethylpyrimidine kinase: thiD, KAQ61_13080.
- Enzyme N6-(dihydrolipoyl)lysine <=> Enzyme N6-(lipoyl)lysine. Enzyme N6-(dihydrolipoyl)lysine + NAD+ <=> Enzyme N6-(lipoyl)lysine + NADH + H+ (R07618, EC 1.8.1.4). Catalysed by dihydrolipoyl dehydrogenase: lpdA (KAQ61_07575), lpdA (KAQ61_07675), KAQ61_13015.
- L-Methionine => S-Adenosyl-L-methionine. Orthophosphate + Diphosphate + S-Adenosyl-L-methionine <=> ATP + L-Methionine + H2O (R00177, EC 2.5.1.6). Catalysed by S-adenosylmethionine synthetase: metK (KAQ61_14065).
- Nicotinate => Nicotinate D-ribonucleotide. Nicotinate D-ribonucleotide + Diphosphate + ADP + Orthophosphate <=> Nicotinate + 5-Phospho-alpha-D-ribose 1-diphosphate + ATP + H2O + H+ (R01724, EC 6.3.4.21). Catalysed by nicotinate phosphoribosyltransferase: pncB (KAQ61_04990), pncB (KAQ61_14075).
- Cob(I)alamin => Cobamide coenzyme. ATP + Cob(I)alamin <=> Triphosphate + Cobamide coenzyme (R01492, EC 2.5.1.17). Catalysed by cob(I)alamin adenosyltransferase: KAQ61_16795; cob(I)alamin adenosyltransferase: cobO.
- L-Cysteine => [Enzyme]-S-sulfanylcysteine. [Enzyme]-cysteine + L-Cysteine <=> [Enzyme]-S-sulfanylcysteine + L-Alanine (R07460, EC 2.8.1.7). Catalysed by cysteine desulfurase: KAQ61_06160.
- Reduced FMN => Dimethylbenzimidazole. Reduced FMN + Oxygen <=> Dimethylbenzimidazole + D-Erythrose 4-phosphate + H2O (R09083, EC 1.13.11.79). Catalysed by 5,6-dimethylbenzimidazole synthase: bluB (KAQ61_10230).
- 7,8-Dihydrobiopterin => Tetrahydrobiopterin. Tetrahydrobiopterin + NADP+ <=> 7,8-Dihydrobiopterin + NADPH + H+ (R11765, EC 1.5.1.3). Catalysed by dihydrofolate reductase: KAQ61_03805.
- THF-polyglutamate <=> THF-polyglutamate. ATP + THF-polyglutamate(n) + L-Glutamate <=> ADP + Orthophosphate + THF-polyglutamate(n+1) (R04241, EC 6.3.2.17). Catalysed by dihydrofolate synthase / folylpolyglutamate synthase: folC.

## Modules complete in this genome
- Riboflavin biosynthesis, plants and bacteria, GTP => riboflavin/FMN/FAD (M00125)
- Tetrahydrofolate biosynthesis, GTP => THF (M00126)
- Adenine ribonucleotide biosynthesis, IMP => ADP,ATP (M00049)
- Pyrimidine ribonucleotide biosynthesis, UMP => UDP/UTP,CDP/CTP (M00052)
- Glutathione biosynthesis, glutamate => glutathione (M00118)
- Coenzyme A biosynthesis, pantothenate => CoA (M00120)
- Heme biosynthesis, plants and bacteria, glutamate => heme (M00121)
- Cobalamin biosynthesis, cobyrinate a,c-diamide => cobalamin (M00122)
- Biotin biosynthesis, pimeloyl-ACP/CoA => biotin (M00123)
- Lipoic acid biosynthesis, plants and bacteria, octanoyl-ACP => dihydrolipoyl-E2/H (M00881)
- Molybdenum cofactor biosynthesis, GTP => molybdenum cofactor (M00880)
